Terpenoid backbone biosynthesis in Actinobacillus pleuropneumoniae serovar 2 str 4226
Subsystem of AGORA2 Actinobacillus pleuropneumoniae serovar 2 str 4226, a genome-scale metabolic model of Actinobacillus pleuropneumoniae serovar 2 str 4226, version 2.01. It holds 19 reactions and 17 genes.

reaction | equation | compartment | EC | gene rule | PMID
1-deoxy-D-xylulose 5-phosphate synthase | Glyceraldehyde 3-phosphate + proton + Pyruvate => Carbon dioxide + 1-deoxy-D-xylulose 5-phosphate | cytosol | 4.1.3.37 | 754254.4.363.peg | -
1-deoxy-D-xylulose reductoisomerase, reversible | 1-deoxy-D-xylulose 5-phosphate + proton + Nicotinamide adenine dinucleotide phosphate - reduced <=> 2-C-methyl-D-erythritol 4-phosphate + Nicotinamide adenine dinucleotide phosphate | cytosol | 1.1.1.267 | APP2_RS05000 or WP_005619021.1 | -
2-C-methyl-D-erythritol 4-phosphate cytidylyltransferase | 2-C-methyl-D-erythritol 4-phosphate + CTP + proton => 4-(cytidine 5-diphospho)-2-C-methyl-D-erythritol + Diphosphate | cytosol | 2.7.7.60 | APP2_RS03105 or WP_005601068.1 | -
4-(cytidine 5-diphospho)-2-C-methyl-D-erythritol kinase | 4-(cytidine 5-diphospho)-2-C-methyl-D-erythritol + ATP => 2-phospho-4-(cytidine 5-diphospho)-2-C-methyl-D-erythritol + ADP + proton | cytosol | 2.7.1.148 | APP2_RS03235 | -
2-C-methyl-D-erythritol 2,4-cyclodiphosphate synthase | 2-phospho-4-(cytidine 5-diphospho)-2-C-methyl-D-erythritol => 2-C-methyl-D-erythritol 2,4-cyclodiphosphate + CMP | cytosol | 4.6.1.12 | APP2_RS03100 or ispF [WP_005597258.1] | -
2C-methyl-D-erythritol 2,4 cyclodiphosphate dehydratase | 2-C-methyl-D-erythritol 2,4-cyclodiphosphate + Nicotinamide adenine dinucleotide - reduced => 1-hydroxy-2-methyl-2-(E)-butenyl 4-diphosphate + Water + Nicotinamide adenine dinucleotide | cytosol | 1.17.7.1 | APP2_RS08160 | -
1-hydroxy-2-methyl-2-(E)-butenyl 4-diphosphate reductase (dmpp) | 1-hydroxy-2-methyl-2-(E)-butenyl 4-diphosphate + proton + Nicotinamide adenine dinucleotide - reduced => Dimethylallyl diphosphate + Water + Nicotinamide adenine dinucleotide | cytosol | 1.17.1.2 | WP_005602191.1 or APP2_RS08990 | -
Dimethylallyl-diphosphate:aspulvinone-E dimethylallyltransferase | Aspulvinone E + 2 Dimethylallyl diphosphate <=> Aspulvinone H + 2 Diphosphate | cytosol | - | APP2_RS05945 | -
4-hydroxy-3-methylbut-2-enyl diphosphate reductase (NADP), reversible | 1-hydroxy-2-methyl-2-(E)-butenyl 4-diphosphate + proton + Nicotinamide adenine dinucleotide phosphate - reduced <=> Dimethylallyl diphosphate + Water + Nicotinamide adenine dinucleotide phosphate | cytosol | 1.17.1.2 | APP2_RS08990 or WP_005602191.1 | -
dimethylallyl-diphosphate:leachianone-G 2-dimethylallyltransferase | Dimethylallyl diphosphate + Leachianone G <=> Diphosphate + Sophoraflavanone G | cytosol | - | APP2_RS00280 | -
dimethylallyl-diphosphate:naringenin 8-dimethylallyltransferase | Dimethylallyl diphosphate + Naringenin <=> Flavaprenin + Diphosphate | cytosol | - | APP2_RS04080 or WP_005602099.1 | -
1-hydroxy-2-methyl-2-(E)-butenyl 4-diphosphate reductase (ipdp) | 1-hydroxy-2-methyl-2-(E)-butenyl 4-diphosphate + proton + Nicotinamide adenine dinucleotide - reduced => Water + Isopentenyl diphosphate + Nicotinamide adenine dinucleotide | cytosol | 1.17.1.2 | WP_005602191.1 or APP2_RS08990 | -
geranylgeranyltranstransferase | 2-trans,6-trans,10-trans-geranylgeranyl diphosphate(3-) + Isopentenyl diphosphate => all-trans-Pentaprenyl diphosphate + Diphosphate | cytosol | 2.5.1.81 | APP2_RS00465 | -
trans-pentaprenyltranstransferase | Isopentenyl diphosphate + all-trans-Pentaprenyl diphosphate => all-trans-Hexaprenyl diphosphate + Diphosphate | cytosol | 2.5.1.90 | APP2_RS00465 | -
trans-hexaprenyltranstransferase | all-trans-Hexaprenyl diphosphate + Isopentenyl diphosphate => all-trans-Heptaprenyl diphosphate + Diphosphate | cytosol | 2.5.1.30 | APP2_RS00465 | -
all-trans-Heptaprenyltransferase | all-trans-Heptaprenyl diphosphate + Isopentenyl diphosphate => all-trans-Octaprenyl diphosphate + Diphosphate | cytosol | 2.5.1.90 | APP2_RS00465 | -
isopentenyl-diphosphateNAD(P)+ oxidoreductase | 1-hydroxy-2-methyl-2-(E)-butenyl 4-diphosphate + proton + Nicotinamide adenine dinucleotide phosphate - reduced => Water + Isopentenyl diphosphate + Nicotinamide adenine dinucleotide phosphate | cytosol | 1.17.1.2 | WP_005602191.1 or APP2_RS08990 | -
S-prenyl-L-cysteine:oxygen oxidoreductase | Water + O2 + Prenyl-L-cysteine => L-cysteine + Hydrogen peroxide + Prenal | cytosol | - | msrA [WP_005619749.1] | -
solanesyl-diphosphate:4-hydroxybenzoate nonaprenyltransferase | 4-hydroxybenzoate + all-trans-Nonaprenyl diphosphate; solanesyl diphosphate <=> Nonaprenyl-4-hydroxybenzoate + Diphosphate | cytosol | - | APP2_RS05945 | -